# Citrate cycle (TCA cycle) - Rickettsia rickettsii Brazil
KEGG pathway rrb00020
Organism: Rickettsia rickettsii Brazil (Prokaryotes > Bacteria > Alphaproteobacteria > Rickettsia)
Derived from the reference map by orthology, which does not show that the pathway is active here.
Class: Metabolism > Carbohydrate metabolism

Citrate cycle (TCA cycle, Krebs cycle) (module M00009, complete in this genome)
1) Acetyl-CoA + Oxaloacetate <=> Citrate. Citrate + CoA <=> Acetyl-CoA + H2O + Oxaloacetate (R00351, EC 2.3.3.1). Catalysed by citrate synthase: gltA (RPN_07230).
2) Citrate <=> Isocitrate. Citrate <=> cis-Aconitate + H2O (R01325, EC 4.2.1.3). Catalysed by aconitate hydratase A / 2-methylisocitrate dehydratase: RPN_00255. Then: Isocitrate <=> cis-Aconitate + H2O (R01900, EC 4.2.1.3). Catalysed by aconitate hydratase A / 2-methylisocitrate dehydratase: RPN_00255. Alternatively: Citrate <=> Isocitrate (R01324, EC 4.2.1.3). Catalysed by aconitate hydratase A / 2-methylisocitrate dehydratase: RPN_00255.
3) Isocitrate => 2-Oxoglutarate. Isocitrate + NADP+ <=> Oxalosuccinate + NADPH + H+ (R01899, EC 1.1.1.42). Catalysed by isocitrate dehydrogenase: RPN_04905. Then: Oxalosuccinate <=> 2-Oxoglutarate + CO2 (R00268, EC 1.1.1.42). Catalysed by isocitrate dehydrogenase: RPN_04905. Alternatively: Isocitrate + NADP+ <=> 2-Oxoglutarate + CO2 + NADPH + H+ (R00267, EC 1.1.1.42). Catalysed by isocitrate dehydrogenase: RPN_04905.
4) 2-Oxoglutarate + Enzyme N6-(lipoyl)lysine => [Dihydrolipoyllysine-residue succinyltransferase] S-succinyldihydrolipoyllysine. 2-Oxoglutarate + Thiamin diphosphate <=> 3-Carboxy-1-hydroxypropyl-ThPP + CO2 (R00621, EC 1.2.4.2). Catalysed by 2-oxoglutarate dehydrogenase E1 component: sucA (RPN_05610). Then: 3-Carboxy-1-hydroxypropyl-ThPP + Enzyme N6-(lipoyl)lysine <=> [Dihydrolipoyllysine-residue succinyltransferase] S-succinyldihydrolipoyllysine + Thiamin diphosphate (R03316, EC 1.2.4.2). Catalysed by 2-oxoglutarate dehydrogenase E1 component: sucA. Alternatively: 2-Oxoglutarate + Enzyme N6-(lipoyl)lysine <=> [Dihydrolipoyllysine-residue succinyltransferase] S-succinyldihydrolipoyllysine + CO2 (R01700, EC 1.2.4.2). Catalysed by 2-oxoglutarate dehydrogenase E1 component: sucA.
5) [Dihydrolipoyllysine-residue succinyltransferase] S-succinyldihydrolipoyllysine <=> Succinyl-CoA + Enzyme N6-(dihydrolipoyl)lysine. Succinyl-CoA + Enzyme N6-(dihydrolipoyl)lysine <=> CoA + [Dihydrolipoyllysine-residue succinyltransferase] S-succinyldihydrolipoyllysine (R02570, EC 2.3.1.61). Catalysed by 2-oxoglutarate dehydrogenase E2 component (dihydrolipoamide succinyltransferase): RPN_05620.
6) Enzyme N6-(dihydrolipoyl)lysine <=> Enzyme N6-(lipoyl)lysine. Enzyme N6-(dihydrolipoyl)lysine + NAD+ <=> Enzyme N6-(lipoyl)lysine + NADH + H+ (R07618, EC 1.8.1.4). Catalysed by dihydrolipoyl dehydrogenase: RPN_00225, RPN_02635.
7) Succinyl-CoA <=> Succinate. ATP + Succinate + CoA <=> ADP + Orthophosphate + Succinyl-CoA (R00405, EC 6.2.1.5). Catalysed by succinyl-CoA synthetase alpha subunit: RPN_03560; succinyl-CoA synthetase beta subunit: sucC (RPN_03555).
8) Succinate <=> Fumarate. Quinone + Succinate <=> Hydroquinone + Fumarate (R02164, EC 1.3.5.1). Catalysed by succinate dehydrogenase flavoprotein subunit: sdhA (RPN_05925); succinate dehydrogenase iron-sulfur subunit: sdhB (RPN_06470); succinate dehydrogenase cytochrome b subunit: RPN_05940; succinate dehydrogenase membrane anchor subunit: RPN_05930.
9) Fumarate <=> (S)-Malate. (S)-Malate <=> Fumarate + H2O (R01082, EC 4.2.1.2). Catalysed by fumarate hydratase, class II: fumC (RPN_01395).
10) (S)-Malate <=> Oxaloacetate. (S)-Malate + NAD+ <=> Oxaloacetate + NADH + H+ (R00342, EC 1.1.1.37). Catalysed by malate dehydrogenase: RPN_03980.

Pyruvate oxidation, pyruvate => acetyl-CoA (module M00307, complete in this genome)
1) Pyruvate + Thiamin diphosphate => 2-(alpha-Hydroxyethyl)thiamine diphosphate. Pyruvate + Thiamin diphosphate <=> 2-(alpha-Hydroxyethyl)thiamine diphosphate + CO2 (R00014, EC 1.2.4.1). Catalysed by pyruvate dehydrogenase E1 component subunit alpha: RPN_04940; pyruvate dehydrogenase E1 component subunit beta: RPN_04935.
2) 2-(alpha-Hydroxyethyl)thiamine diphosphate + Enzyme N6-(lipoyl)lysine <=> [Dihydrolipoyllysine-residue acetyltransferase] S-acetyldihydrolipoyllysine + Thiamin diphosphate (R03270, EC 1.2.4.1). Catalysed by pyruvate dehydrogenase E1 component subunit alpha: RPN_04940; pyruvate dehydrogenase E1 component subunit beta: RPN_04935.
3) [Dihydrolipoyllysine-residue acetyltransferase] S-acetyldihydrolipoyllysine <=> Acetyl-CoA + Enzyme N6-(dihydrolipoyl)lysine. Acetyl-CoA + Enzyme N6-(dihydrolipoyl)lysine <=> CoA + [Dihydrolipoyllysine-residue acetyltransferase] S-acetyldihydrolipoyllysine (R02569, EC 2.3.1.12). Catalysed by pyruvate dehydrogenase E2 component (dihydrolipoyllysine-residue acetyltransferase): RPN_03020.
  Alternative to steps 1-3: Pyruvate => Acetyl-CoA. Pyruvate + CoA + NAD+ <=> Acetyl-CoA + CO2 + NADH + H+ (R00209, EC 1.2.1.104). Catalysed by pyruvate dehydrogenase E1 component subunit alpha: RPN_04940; pyruvate dehydrogenase E1 component subunit beta: RPN_04935; dihydrolipoyl dehydrogenase: RPN_00225, RPN_02635; pyruvate dehydrogenase E2 component (dihydrolipoyllysine-residue acetyltransferase): RPN_03020.
4) Enzyme N6-(dihydrolipoyl)lysine <=> Enzyme N6-(lipoyl)lysine. Reaction R07618 (RPN_00225, RPN_02635), as in step 6 of module M00009.

Modules complete in this genome
  Citrate cycle, first carbon oxidation, oxaloacetate => 2-oxoglutarate (M00010)
  Citrate cycle, second carbon oxidation, 2-oxoglutarate => oxaloacetate (M00011)
  Citrate cycle (TCA cycle, Krebs cycle) (M00009)
  Pyruvate oxidation, pyruvate => acetyl-CoA (M00307)
